LF_bin_3_pep (JianfengLiu1/Biohydrogen_GEMs_iMeta): Methionine Metabolism
Organism: an organism or community that the file does not name
12 reactions and 9 genes.
The model file names no subsystems; reactions are grouped by the subsystem or pathway that their identifiers have in BiGG, VMH, KEGG or MetaCyc, so a group may be only a fragment of its pathway.

1. Cystathionine g lyase (CYSTGL), EC 4.4.1.1
   L-Cystathionine + H2O => 2-Oxobutanoate + L-Cysteine + Ammonium  (cytosol)
   Rhea 14005, 14006; KEGG R01001; MetaNetX MNXR97012

2. Cystathionine b-lyase (CYSTL), EC 4.4.1.8
   L-Cystathionine + H2O => L-Homocysteine + Ammonium + Pyruvate  (cytosol)
   Genes: LF_bin_3_GM000312
   Rhea 13965, 13966; KEGG R01286; MetaNetX MNXR96469

3. Adenosylhomocysteinase (AHCi), EC 3.3.1.1
   S-Adenosyl-L-homocysteine + H2O <=> Adenosine + L-Homocysteine  (cytosol)
   Genes: LF_bin_3_GM000321
   Rhea 21708, 21709; KEGG R00192; MetaNetX MNXR95492

4. Homocysteine S-methyltransferase (HCYSMT), EC 2.1.1.10
   S-Adenosyl-L-methionine + L-Homocysteine => S-Adenosyl-L-homocysteine + H+ + L-Methionine  (cytosol)
   Genes: LF_bin_3_GM000018 or LF_bin_3_GM001529
   Rhea 21820, 21821; KEGG R00650; MetaNetX MNXR100577

5. Cytosine 5 methyltransferase (CYTOM), EC 2.1.1.37
   S-Adenosyl-L-methionine + Cytosine <=> 5-Methylcytosine + S-Adenosyl-L-homocysteine + H+  (cytosol)
   MetaNetX MNXR97062

6. Methionine adenosyltransferase (METAT), EC 2.5.1.6
   ATP + H2O + L-Methionine => S-Adenosyl-L-methionine + Phosphate + Diphosphate  (cytosol)
   Genes: LF_bin_3_GM000455
   Rhea 21080, 21081; KEGG R00177; MetaNetX MNXR101407

7. Methionine oxidation (spontaneous) (METOX1s)
   Hydrogen peroxide + L-Methionine => H2O + L-Methionine Sulfoxide  (cytosol)
   Genes: none (spontaneous)
   MetaNetX MNXR101479

8. L-methionine-S-oxide reductase (METSOXR1), EC 1.8.4.13, 1.8.4.14
   L-Methionine Sulfoxide + Reduced thioredoxin => H2O + L-Methionine + Oxidized thioredoxin  (cytosol)
   Genes: LF_bin_3_GM000040 or LF_bin_3_GM001122
   KEGG R02025; MetaNetX MNXR101484

9. Methionine oxidation 2 (spontaneous) (METOX2s)
   Hydrogen peroxide + L-Methionine => H2O + L-methionine-R-sulfoxide  (cytosol)
   Genes: none (spontaneous)
   MetaNetX MNXR138590

10. L-methionine-R-sulfoxide reductase (METSOXR2), EC 1.8.4.14
   L-methionine-R-sulfoxide + Reduced thioredoxin => H2O + L-Methionine + Oxidized thioredoxin  (cytosol)
   Genes: LF_bin_3_GM000040 or LF_bin_3_GM001122
   KEGG R07608; MetaNetX MNXR138594

11. MS_1
   L-Homocysteine + 5 Methyltetrahydropteroyltri L glutamate C25H36N8O12 <=> Tetrahydropteroyltri L glutamate C24H34N8O12 + L-Methionine  (cytosol)
   Genes: LF_bin_3_GM000939

12. Methionine synthase (METS), EC 2.1.1.13
   5-Methyltetrahydrofolate + L-Homocysteine => H+ + L-Methionine + 5,6,7,8-Tetrahydrofolate  (cytosol)
   Genes: LF_bin_3_GM000018 or LF_bin_3_GM001701
   Rhea 11172, 11173; KEGG R00946; MetaNetX MNXR101481